One subsystem of GFM_TBepimetabat4163_SEED_model (celawson87/reverseEcology), a genome-scale metabolic model of an organism or community that the file does not name: 9 reactions and 6 genes.
The model file names no subsystems; reactions are grouped by the subsystem or pathway that their identifiers have in BiGG, VMH, KEGG or MetaCyc, so a group may be only a fragment of its pathway.

reaction | equation | compartment | EC | gene rule | PMID
isopentenyl-diphosphate:NAD(P)+ oxidoreductase | H+ + 1-Hydroxy-2-methyl-2-butenyl 4-diphosphate + NADPH -> Isopentenyldiphosphate + NADP + H2O | cytosol_0 | 1.17.1.2 | kb|g.236066.CDS.707 | -
di-trans,poly-cis-Decaprenyl-diphosphate:isopentenyl-diphosphate | 7 Isopentenyldiphosphate + trans,trans,cis-Geranylgeranyl diphosphate -> Bactoprenyl diphosphate + 7 PPi | cytosol_0 | 2.5.1.31 | kb|g.236066.CDS.227 | -
dimethyallyl diphosphate:NADP+ oxidoreductase | H+ + 1-Hydroxy-2-methyl-2-butenyl 4-diphosphate + NADPH -> NADP + H2O + DMAPP | cytosol_0 | 1.17.1.2 | kb|g.236066.CDS.707 | -
1-Deoxy-D-xylulose-5-phosphate isomeroreductase | NADP + 2-C-methyl-D-erythritol4-phosphate <-> H+ + 1-deoxy-D-xylulose5-phosphate + NADPH | cytosol_0 | 1.1.1.267 | kb|g.236066.CDS.872 | -
1-hydroxy-2-methyl-2-(E)-butenyl 4-diphosphate reductase (ipdp) | H+ + NADH + 1-Hydroxy-2-methyl-2-butenyl 4-diphosphate -> Isopentenyldiphosphate + H2O + NAD | cytosol_0 | 1.17.1.2 | kb|g.236066.CDS.707 | -
1-hydroxy-2-methyl-2-(E)-butenyl 4-diphosphate reductase (dmpp) | H+ + NADH + 1-Hydroxy-2-methyl-2-butenyl 4-diphosphate -> H2O + NAD + DMAPP | cytosol_0 | 1.17.1.2 | kb|g.236066.CDS.707 | -
CTP: 2-C-Methyl-D-erythritol 4-phosphate cytidylyltransferase | 2-C-methyl-D-erythritol4-phosphate + CTP <-> 4--cytidine5-diphospho-2-C-methyl-D-erythritol + PPi | cytosol_0 | 2.7.7.60 | kb|g.236066.CDS.1000 | -
ATP: 4-(Cytidine 5'-diphospho)-2-C-methyl-D-erythritol | 4--cytidine5-diphospho-2-C-methyl-D-erythritol + ATP <-> 2-phospho-4--cytidine5-diphospho-2-C-methyl-D-erythritol + ADP | cytosol_0 | 2.7.1.148 | kb|g.236066.CDS.28 | -
2-Phospho-4-(cytidine 5'-diphospho)-2-C-methyl-D-erythritol | 2-phospho-4--cytidine5-diphospho-2-C-methyl-D-erythritol <-> 2-C-methyl-D-erythritol2-4-cyclodiphosphate + CMP | cytosol_0 | 4.6.1.12 | kb|g.236066.CDS.999 | -

Genes: kb|g.236066.CDS.999, kb|g.236066.CDS.28, kb|g.236066.CDS.227, kb|g.236066.CDS.707, kb|g.236066.CDS.872, kb|g.236066.CDS.1000

Subsystem: Terpenoid backbone biosynthesis